One subsystem of Lactobacillus cacaonum DSM 21116 (Tjmoutinho/Lactobacillus), a genome-scale metabolic model of Liquorilactobacillus cacaonum DSM 21116: 3 reactions and 2 genes.
The model file names no subsystems; reactions are grouped by the subsystem or pathway that their identifiers have in BiGG, VMH, KEGG or MetaCyc, so a group may be only a fragment of its pathway.

1. (S)-malate hydro-lyase (fumarate-forming), EC 4.2.1.2
   L-Malate ⇌ H2O + Fumarate  (cytosol)
   Genes: 1423729_._3_._peg_._1740

2. 3-Carboxy-1-hydroxypropyl-ThPP:lipoamde, EC 1.2.4.2
   Lipoamide + 3-Carboxy-1-hydroxypropyl-ThPP ⇌ TPP + S-Succinyldihydrolipoamide  (cytosol)
   Genes: 1423729_._3_._peg_._1773

3. 2-Oxoglutarate:Thiamin diphosphate 2-oxidoreductase(decarboxylating, EC 1.2.4.2
   2-Oxoglutarate + TPP + H+ → CO2 + 3-Carboxy-1-hydroxypropyl-ThPP  (cytosol)
   Genes: 1423729_._3_._peg_._1773

Subsystem: Citrate cycle (TCA cycle)